A KEGG organism pathway
Organism: Sphingobium indicum UT26S (Prokaryotes > Bacteria > Alphaproteobacteria > Sphingobium) (part 3 of 8)
The steps and any description are KEGG's general ones. This genome's genes are matched to them by orthology.

## Reaction sequence 27
Step 1: D-Fructose 6-phosphate + D-Glyceraldehyde 3-phosphate <=> D-Erythrose 4-phosphate + D-Xylulose 5-phosphate (R01067, EC 2.2.1.1). Catalysed by transketolase: tktA (SJA_C1-13090).
Step 2: D-Erythrose 4-phosphate + D-Fructose 6-phosphate <=> Sedoheptulose 7-phosphate + D-Glyceraldehyde 3-phosphate. Sedoheptulose 7-phosphate + D-Glyceraldehyde 3-phosphate <=> D-Erythrose 4-phosphate + D-Fructose 6-phosphate (R08575, EC 2.2.1.2). Catalysed by transaldolase: talA (SJA_C1-26760).
Step 3: Sedoheptulose 7-phosphate + D-Glyceraldehyde 3-phosphate <=> D-Ribose 5-phosphate + D-Xylulose 5-phosphate (R01641, EC 2.2.1.1). Catalysed by transketolase: tktA.
Step 4: D-Xylulose 5-phosphate <=> D-Ribulose 5-phosphate. D-Ribulose 5-phosphate <=> D-Xylulose 5-phosphate (R01529, EC 5.1.3.1). Catalysed by ribulose-phosphate 3-epimerase: rpe (SJA_C1-02510).
Step 5: D-Ribulose 5-phosphate <=> D-Ribose 5-phosphate. D-Ribose 5-phosphate <=> D-Ribulose 5-phosphate (R01056, EC 5.3.1.6). Catalysed by ribose 5-phosphate isomerase B: rpiB (SJA_C1-21780).

## Reaction sequence 28
Step 1: Pantothenate <=> D-4'-Phosphopantothenate. ATP + Pantothenate <=> ADP + D-4'-Phosphopantothenate (R03018, EC 2.7.1.33). Catalysed by type III pantothenate kinase: baf (SJA_C1-13380).
Step 2: D-4'-Phosphopantothenate <=> (R)-4'-Phosphopantothenoyl-L-cysteine. CTP + D-4'-Phosphopantothenate + L-Cysteine <=> CMP + Diphosphate + (R)-4'-Phosphopantothenoyl-L-cysteine (R04231, EC 6.3.2.5). Catalysed by phosphopantothenoylcysteine decarboxylase / phosphopantothenate---cysteine ligase: SJA_C1-35130.
Step 3: (R)-4'-Phosphopantothenoyl-L-cysteine <=> Pantetheine 4'-phosphate. (R)-4'-Phosphopantothenoyl-L-cysteine <=> Pantetheine 4'-phosphate + CO2 (R03269, EC 4.1.1.36). Catalysed by phosphopantothenoylcysteine decarboxylase / phosphopantothenate---cysteine ligase: SJA_C1-35130.
Step 4: Pantetheine 4'-phosphate <=> Dephospho-CoA. ATP + Pantetheine 4'-phosphate <=> Diphosphate + Dephospho-CoA (R03035, EC 2.7.7.3). Catalysed by pantetheine-phosphate adenylyltransferase: coaD (SJA_C1-33420).
Step 5: Dephospho-CoA <=> CoA. ATP + Dephospho-CoA <=> ADP + CoA (R00130, EC 2.7.1.24). Catalysed by dephospho-CoA kinase: coaE (SJA_C1-00040).

## Reaction sequence 29
Step 1: Pimeloyl-[acyl-carrier protein] <=> 8-Amino-7-oxononanoate. Pimeloyl-[acyl-carrier protein] + L-Alanine <=> 8-Amino-7-oxononanoate + Acyl-carrier protein + CO2 (R10124, EC 2.3.1.47). Catalysed by 8-amino-7-oxononanoate synthase: bioF (SJA_C1-02730), bioF (SJA_C1-27740).
Step 2: New starting compound: Pimeloyl-CoA <=> 8-Amino-7-oxononanoate. Pimeloyl-CoA + L-Alanine <=> 8-Amino-7-oxononanoate + CoA + CO2 (R03210, EC 2.3.1.47). Catalysed by 8-amino-7-oxononanoate synthase: bioF.
Step 3: 8-Amino-7-oxononanoate <=> 7,8-Diaminononanoate. S-Adenosyl-L-methionine + 8-Amino-7-oxononanoate <=> S-Adenosyl-4-methylthio-2-oxobutanoate + 7,8-Diaminononanoate (R03231, EC 2.6.1.62). Catalysed by adenosylmethionine---8-amino-7-oxononanoate aminotransferase: bioA (SJA_C1-02680).
Step 4: 7,8-Diaminononanoate <=> Dethiobiotin. ATP + 7,8-Diaminononanoate + CO2 <=> ADP + Orthophosphate + Dethiobiotin (R03182, EC 6.3.3.3). Catalysed by dethiobiotin synthetase: bioD (SJA_C1-02720).
Step 5: Dethiobiotin <=> Biotin. Dethiobiotin + Sulfur donor + 2 S-Adenosyl-L-methionine + 2 e- + 2 H+ <=> Biotin + 2 L-Methionine + 2 5'-Deoxyadenosine (R01078, EC 2.8.1.6). Catalysed by biotin synthase: bioB (SJA_C1-17030).

## Reaction sequence 30
Step 1: D-Glucose 1-phosphate <=> UDP-glucose. UTP + D-Glucose 1-phosphate <=> Diphosphate + UDP-glucose (R00289, EC 2.7.7.9). Catalysed by UTP--glucose-1-phosphate uridylyltransferase: galU (SJA_C1-02460).
Step 2: UDP-glucose <=> Amylose. UDP-glucose + Amylose <=> UDP + Amylose (R00292, EC 2.4.1.11). Catalysed by glycogen synthase: SJA_C1-07480.
Step 3: From the substrate of step 1: D-Glucose 1-phosphate <=> ADP-glucose. ATP + D-Glucose 1-phosphate <=> Diphosphate + ADP-glucose (R00948, EC 2.7.7.27). Catalysed by glucose-1-phosphate adenylyltransferase: glgC (SJA_C1-21950).
Step 4: ADP-glucose <=> Amylose. ADP-glucose + Amylose <=> ADP + Amylose (R02421, EC 2.4.1.21). Catalysed by starch synthase: glgA (SJA_C1-21940).
Step 5: Amylose <=> Starch (R02110, EC 2.4.1.18). Catalysed by 1,4-alpha-glucan branching enzyme: glgB (SJA_C1-21960).

## Reaction sequence 31
Step 1: GTP <=> (8S)-3',8-Cyclo-7,8-dihydroguanosine 5'-triphosphate. GTP + S-Adenosyl-L-methionine + Reduced acceptor <=> (8S)-3',8-Cyclo-7,8-dihydroguanosine 5'-triphosphate + 5'-Deoxyadenosine + L-Methionine + Acceptor (R09394, EC 4.1.99.22). Catalysed by GTP 3',8-cyclase: moaA (SJA_C1-14150).
Step 2: (8S)-3',8-Cyclo-7,8-dihydroguanosine 5'-triphosphate <=> Precursor Z. (8S)-3',8-Cyclo-7,8-dihydroguanosine 5'-triphosphate + H2O <=> Precursor Z + Diphosphate (R11372, EC 4.6.1.17). Catalysed by cyclic pyranopterin monophosphate synthase: moaC (SJA_C1-08410).
Step 3: Precursor Z <=> Molybdopterin. Precursor Z + 2 Thiocarboxy-[sulfur-carrier protein] <=> Molybdopterin + 2 Sulfur-carrier protein (R09395, EC 2.8.1.12). Catalysed by molybdopterin synthase catalytic subunit: moaE (SJA_C1-22760).
Step 4: Molybdopterin <=> Adenylated molybdopterin. ATP + Molybdopterin <=> Diphosphate + Adenylated molybdopterin (R09726, EC 2.7.7.75). Catalysed by molybdopterin adenylyltransferase: moaB (SJA_C1-17360).
Step 5: Adenylated molybdopterin <=> Molybdoenzyme molybdenum cofactor. Adenylated molybdopterin + Molybdate <=> Molybdoenzyme molybdenum cofactor + AMP + H2O (R09735, EC 2.10.1.1). Catalysed by molybdopterin molybdotransferase: moeA (SJA_C1-08420).

## Reaction sequence 32
Step 1: D-Fructose 6-phosphate <=> D-Mannose 6-phosphate. D-Mannose 6-phosphate <=> D-Fructose 6-phosphate (R00772, EC 5.3.1.8). Catalysed by mannose-6-phosphate isomerase: manA (SJA_C1-30110), manA (SJA_C1-30480); mannose-1-phosphate guanylyltransferase / mannose-6-phosphate isomerase: manC (SJA_C1-33250).
Step 2: D-Mannose 6-phosphate <=> D-Mannose 1-phosphate (R01818, EC 5.4.2.8). Catalysed by phosphomannomutase: manB (SJA_C1-30130), manB (SJA_C1-35240).
Step 3: D-Mannose 1-phosphate <=> GDP-mannose. GTP + D-Mannose 1-phosphate <=> Diphosphate + GDP-mannose (R00885, EC 2.7.7.13). Catalysed by mannose-1-phosphate guanylyltransferase: manC (SJA_C1-30120); mannose-1-phosphate guanylyltransferase / mannose-6-phosphate isomerase: manC.
Step 4: GDP-mannose <=> GDP-4-dehydro-6-deoxy-D-mannose. GDP-mannose <=> GDP-4-dehydro-6-deoxy-D-mannose + H2O (R00888, EC 4.2.1.47). Catalysed by GDPmannose 4,6-dehydratase: gmd (SJA_C1-30270).
Step 5: GDP-4-dehydro-6-deoxy-D-mannose <=> GDP-4-amino-4,6-dideoxy-alpha-D-mannose. GDP-4-amino-4,6-dideoxy-alpha-D-mannose + 2-Oxoglutarate <=> GDP-4-dehydro-6-deoxy-D-mannose + L-Glutamate (R10460, EC 2.6.1.102). Catalysed by perosamine synthetase: SJA_C1-30260.

## Reaction sequence 33
Step 1: IMP <=> N6-(1,2-Dicarboxyethyl)-AMP. GTP + IMP + L-Aspartate <=> GDP + Orthophosphate + N6-(1,2-Dicarboxyethyl)-AMP (R01135, EC 6.3.4.4). Catalysed by adenylosuccinate synthase: purA (SJA_C1-01810).
Step 2: N6-(1,2-Dicarboxyethyl)-AMP <=> AMP. N6-(1,2-Dicarboxyethyl)-AMP <=> Fumarate + AMP (R01083, EC 4.3.2.2). Catalysed by adenylosuccinate lyase: purB.
Step 3: AMP <=> ADP. ATP + AMP <=> 2 ADP (R00127, EC 2.7.4.3). Catalysed by adenylate kinase: adk (SJA_C1-06480).
Step 4: ADP <=> ATP. ATP + NDP <=> ADP + Nucleoside triphosphate (R00331, EC 2.7.4.6). Catalysed by nucleoside-diphosphate kinase: ndk.

## Reaction sequence 34
Step 1: beta-D-Glucose 6-phosphate <=> D-Glucono-1,5-lactone 6-phosphate. beta-D-Glucose 6-phosphate + NADP+ <=> D-Glucono-1,5-lactone 6-phosphate + NADPH + H+ (R02736, EC 1.1.1.363, 1.1.1.49). Catalysed by glucose-6-phosphate 1-dehydrogenase: zwf (SJA_C1-20860).
Step 2: D-Glucono-1,5-lactone 6-phosphate <=> 6-Phospho-D-gluconate. D-Glucono-1,5-lactone 6-phosphate + H2O <=> 6-Phospho-D-gluconate (R02035, EC 3.1.1.31). Catalysed by 6-phosphogluconolactonase: pgl (SJA_C1-20830).
Step 3: 6-Phospho-D-gluconate <=> 2-Dehydro-3-deoxy-6-phospho-D-gluconate. 6-Phospho-D-gluconate <=> 2-Dehydro-3-deoxy-6-phospho-D-gluconate + H2O (R02036, EC 4.2.1.12). Catalysed by phosphogluconate dehydratase: edd (SJA_C1-20870).
Step 4: 2-Dehydro-3-deoxy-6-phospho-D-gluconate <=> D-Glyceraldehyde 3-phosphate + Pyruvate. Reaction R05605 (eda), as in step 5 of reaction sequence 25.

## Reaction sequence 35
Step 1: Glycine + Lipoylprotein <=> [Protein]-S8-aminomethyldihydrolipoyllysine + CO2 (R03425, EC 1.4.4.2). Catalysed by glycine cleavage system P protein (glycine dehydrogenase) subunit 1: gcvPA (SJA_C1-27800); glycine cleavage system P protein (glycine dehydrogenase) subunit 2: gcvPB (SJA_C1-27790).
Step 2: [Protein]-S8-aminomethyldihydrolipoyllysine + Tetrahydrofolate <=> Dihydrolipoylprotein + 5,10-Methylenetetrahydrofolate + Ammonia (R04125, EC 2.1.2.10). Catalysed by glycine cleavage system T protein (aminomethyltransferase): gcvT (SJA_C1-27820).
Step 3: Dihydrolipoylprotein <=> Lipoylprotein. Dihydrolipoylprotein + NAD+ <=> Lipoylprotein + NADH + H+ (R03815, EC 1.8.1.4). Catalysed by dihydrolipoyl dehydrogenase: pdhD.
Step 4: From the substrate of step 2: Glycine + Tetrahydrofolate <=> Ammonia + 5,10-Methylenetetrahydrofolate. Glycine + Tetrahydrofolate + NAD+ <=> 5,10-Methylenetetrahydrofolate + Ammonia + CO2 + NADH + H+ (R01221, EC 1.4.1.27). Catalysed by glycine cleavage system P protein (glycine dehydrogenase) subunit 1: gcvPA; glycine cleavage system P protein (glycine dehydrogenase) subunit 2: gcvPB; dihydrolipoyl dehydrogenase: pdhD; glycine cleavage system T protein (aminomethyltransferase): gcvT; glycine cleavage system H protein: gcvH (SJA_C1-27810).

## Reaction sequence 36
Step 1: Catechol <=> cis,cis-Muconate. Catechol + Oxygen <=> cis,cis-Muconate (R00817, EC 1.13.11.1). Catalysed by catechol 1,2-dioxygenase: catA_pcaH (SJA_C1-25180).
Step 2: cis,cis-Muconate <=> (S)-5-Oxo-2,5-dihydrofuran-2-acetate (R06989, EC 5.5.1.1). Catalysed by muconate cycloisomerase: catB (SJA_C1-25200).
Step 3: (S)-5-Oxo-2,5-dihydrofuran-2-acetate <=> 2-Oxo-2,3-dihydrofuran-5-acetate (R06990, EC 5.3.3.4). Catalysed by muconolactone D-isomerase: catC (SJA_C1-25190).
Step 4: 2-Oxo-2,3-dihydrofuran-5-acetate <=> 3-Oxoadipate. 2-Oxo-2,3-dihydrofuran-5-acetate + H2O <=> 3-Oxoadipate (R02991, EC 3.1.1.24). Catalysed by 3-oxoadipate enol-lactonase: catD (SJA_C1-25160), SJA_P1-01420.

## Reaction sequence 37
Step 1: 3-Methyl-2-oxobutanoic acid + Acetyl-CoA <=> alpha-Isopropylmalate. alpha-Isopropylmalate + CoA <=> Acetyl-CoA + 3-Methyl-2-oxobutanoic acid + H2O (R01213, EC 2.3.3.13). Catalysed by 2-isopropylmalate synthase: leuA (SJA_C1-14590).
Step 2: alpha-Isopropylmalate => (2R,3S)-3-Isopropylmalate. alpha-Isopropylmalate <=> 2-Isopropylmaleate + H2O (R03968, EC 4.2.1.33). Catalysed by 3-isopropylmalate/(R)-2-methylmalate dehydratase large subunit: leuC (SJA_C1-28290); 3-isopropylmalate/(R)-2-methylmalate dehydratase small subunit: leuD (SJA_C1-28270). Then: (2R,3S)-3-Isopropylmalate <=> 2-Isopropylmaleate + H2O (R04001, EC 4.2.1.33). Catalysed by 3-isopropylmalate/(R)-2-methylmalate dehydratase large subunit: leuC; 3-isopropylmalate/(R)-2-methylmalate dehydratase small subunit: leuD.
Step 3: (2R,3S)-3-Isopropylmalate <=> 4-Methyl-2-oxopentanoate. (2R,3S)-3-Isopropylmalate + NAD+ <=> (2S)-2-Isopropyl-3-oxosuccinate + NADH + H+ (R04426, EC 1.1.1.85). Catalysed by 3-isopropylmalate dehydrogenase: leuB (SJA_C1-22380). Then: 4-Methyl-2-oxopentanoate + CO2 <=> (2S)-2-Isopropyl-3-oxosuccinate (R01652). Non-enzymatic.

## Reaction sequence 38 (genes listed for only part of it)
Step 1: Acetyl-CoA <=> Malonyl-CoA. ATP + Acetyl-CoA + HCO3- <=> ADP + Orthophosphate + Malonyl-CoA (R00742, EC 6.4.1.2). Catalysed by acetyl-CoA carboxylase, biotin carboxylase subunit: accC (SJA_C1-33210); acetyl-CoA carboxylase carboxyl transferase subunit alpha: accA (SJA_C1-23990); acetyl-CoA carboxylase carboxyl transferase subunit beta: accD (SJA_C1-21380); acetyl-CoA carboxylase biotin carboxyl carrier protein: bccP (SJA_C1-33200).
Step 2: Malonyl-CoA <=> Malonyl-[acyl-carrier protein]. Malonyl-CoA + Acyl-carrier protein <=> CoA + Malonyl-[acyl-carrier protein] (R01626, EC 2.3.1.39). Catalysed by [acyl-carrier-protein] S-malonyltransferase: fabD (SJA_C1-16040).
Step 3: From the substrate of step 1: Acetyl-CoA <=> Acetyl-[acyl-carrier protein]. Reaction R01624. No gene is listed for this step.
Step 4: Acetyl-[acyl-carrier protein] + Malonyl-[acyl-carrier protein] <=> Acetoacetyl-[acp]. Reaction R04355 (fabF), as in step 1 of reaction sequence 1.
  Alternative to steps 3-4: Acetyl-CoA + Malonyl-[acyl-carrier protein] <=> Acetoacetyl-[acp]. Acetyl-CoA + Malonyl-[acyl-carrier protein] <=> Acetoacetyl-[acp] + CoA + CO2 (R10707, EC 2.3.1.180). Catalysed by 3-oxoacyl-[acyl-carrier-protein] synthase III: fabH (SJA_C1-32390).

## Reaction sequence 39
Step 1: Octanoyl-[acp] <=> [Lipoyl-carrier protein E2]-N6-octanoyl-L-lysine. Octanoyl-[acp] + Lipoyl-carrier protein E2 <=> [Lipoyl-carrier protein E2]-N6-octanoyl-L-lysine + Acyl-carrier protein (R12427, EC 2.3.1.181). Catalysed by lipoyl(octanoyl) transferase: lipB (SJA_C1-30580).
Step 2: [Lipoyl-carrier protein E2]-N6-octanoyl-L-lysine <=> Enzyme N6-(dihydrolipoyl)lysine. [Lipoyl-carrier protein E2]-N6-octanoyl-L-lysine + [Fe-S] cluster scaffold protein carrying a [4Fe-4S]2+ cluster + 2 S-Adenosyl-L-methionine + 2 Reduced [2Fe-2S] ferredoxin + 8 H+ <=> Enzyme N6-(dihydrolipoyl)lysine + [Fe-S] cluster scaffold protein + 2 Hydrogen sulfide + 4 Fe2+ + 2 L-Methionine + 2 5'-Deoxyadenosine + 2 Oxidized [2Fe-2S] ferredoxin (R12423, EC 2.8.1.8). Catalysed by lipoyl synthase: lipA (SJA_C1-16790).
Step 3: From the substrate of step 1: Octanoyl-[acp] <=> [Glycine cleavage system H]-N6-octanoyl-L-lysine. Octanoyl-[acp] + Glycine cleavage system H <=> [Glycine cleavage system H]-N6-octanoyl-L-lysine + Acyl-carrier protein (R12428, EC 2.3.1.181). Catalysed by lipoyl(octanoyl) transferase: lipB.
Step 4: [Glycine cleavage system H]-N6-octanoyl-L-lysine <=> Dihydrolipoylprotein. [Glycine cleavage system H]-N6-octanoyl-L-lysine + [Fe-S] cluster scaffold protein carrying a [4Fe-4S]2+ cluster + 2 S-Adenosyl-L-methionine + 2 Reduced [2Fe-2S] ferredoxin + 8 H+ <=> Dihydrolipoylprotein + [Fe-S] cluster scaffold protein + 2 Hydrogen sulfide + 4 Fe2+ + 2 L-Methionine + 2 5'-Deoxyadenosine + 2 Oxidized [2Fe-2S] ferredoxin (R12424, EC 2.8.1.8). Catalysed by lipoyl synthase: lipA.

## Reaction sequence 40
Step 1: Lycopene <=> gamma-Carotene (R05341, EC 5.5.1.19). Catalysed by lycopene beta-cyclase: crtY (SJA_C1-01610).
Step 2: gamma-Carotene <=> beta-Carotene (R03824, EC 5.5.1.19). Catalysed by lycopene beta-cyclase: crtY.
Step 3: beta-Carotene => beta-Cryptoxanthin. beta-Carotene + 2 Reduced ferredoxin + H+ + Oxygen <=> beta-Cryptoxanthin + 2 Oxidized ferredoxin + H2O (R07558, EC 1.14.15.24). Catalysed by beta-carotene 3-hydroxylase: crtZ (SJA_C1-06860).
Step 4: beta-Cryptoxanthin => Zeaxanthin. beta-Cryptoxanthin + 2 Reduced ferredoxin + H+ + Oxygen <=> Zeaxanthin + 2 Oxidized ferredoxin + H2O (R07559, EC 1.14.15.24). Catalysed by beta-carotene 3-hydroxylase: crtZ.

## Reaction sequence 41
Step 1: 3-Phospho-D-glycerate <=> 3-Phosphonooxypyruvate. 3-Phospho-D-glycerate + NAD+ <=> 3-Phosphonooxypyruvate + NADH + H+ (R01513, EC 1.1.1.95). Catalysed by D-3-phosphoglycerate dehydrogenase / 2-oxoglutarate reductase: serA (SJA_C1-01840).
Step 2: 3-Phosphonooxypyruvate <=> O-Phospho-L-serine. O-Phospho-L-serine + 2-Oxoglutarate <=> 3-Phosphonooxypyruvate + L-Glutamate (R04173, EC 2.6.1.52). Catalysed by phosphoserine aminotransferase: serC (SJA_C1-01850).
Step 3: O-Phospho-L-serine <=> L-Serine. O-Phospho-L-serine + H2O <=> L-Serine + Orthophosphate (R00582, EC 3.1.3.3). Catalysed by phosphoserine phosphatase: serB (SJA_C1-14660).

## Reaction sequence 42
Step 1: Chorismate <=> Prephenate (R01715, EC 5.4.99.5). Catalysed by chorismate mutase: SJA_C1-27670.
Step 2: Prephenate <=> Phenylpyruvate. Prephenate <=> Phenylpyruvate + H2O + CO2 (R01373, EC 4.2.1.51). Catalysed by prephenate dehydratase: pheA2 (SJA_C1-28970).
Step 3: Phenylpyruvate <=> L-Phenylalanine. L-Phenylalanine + 2-Oxoglutarate <=> Phenylpyruvate + L-Glutamate (R00694, EC 2.6.1.1, 2.6.1.57, 2.6.1.9). Catalysed by aspartate aminotransferase: aspB; histidinol-phosphate aminotransferase: hisC, SJA_C1-24720, SJA_C1-24730; aromatic-amino-acid transaminase: SJA_C2-04270.

## Reaction sequence 43
Step 1: Chorismate <=> Prephenate. Reaction R01715 (SJA_C1-27670), as in step 1 of reaction sequence 42.
Step 2: Prephenate <=> L-Arogenate. Oxaloacetate + L-Arogenate <=> L-Aspartate + Prephenate (R01731, EC 2.6.1.57). Catalysed by aromatic-amino-acid transaminase: SJA_C2-04270.
Step 3: L-Arogenate <=> L-Tyrosine. L-Arogenate + NAD+ <=> L-Tyrosine + CO2 + NADH + H+ (R00732, EC 1.3.1.43). Catalysed by cyclohexadieny/prephenate dehydrogenase: SJA_C1-01200.

## Reaction sequence 44
Step 1: L-Glutamate <=> L-Glutamyl 5-phosphate. ATP + L-Glutamate <=> ADP + L-Glutamyl 5-phosphate (R00239, EC 2.7.2.11). Catalysed by glutamate 5-kinase: proB (SJA_C1-27250).
Step 2: L-Glutamyl 5-phosphate <=> L-Glutamate 5-semialdehyde. L-Glutamate 5-semialdehyde + Orthophosphate + NADP+ <=> L-Glutamyl 5-phosphate + NADPH + H+ (R03313, EC 1.2.1.41). Catalysed by glutamate-5-semialdehyde dehydrogenase: proA (SJA_C1-33790).
Step 3: L-Glutamate 5-semialdehyde <=> (S)-1-Pyrroline-5-carboxylate. L-Glutamate 5-semialdehyde <=> (S)-1-Pyrroline-5-carboxylate + H2O (R03314). Non-enzymatic.
Step 4: (S)-1-Pyrroline-5-carboxylate <=> L-Proline. L-Proline + NADP+ <=> (S)-1-Pyrroline-5-carboxylate + NADPH + H+ (R01251, EC 1.5.1.2). Catalysed by pyrroline-5-carboxylate reductase: proC (SJA_C1-25680).

## Reaction sequence 45
Step 1: Propanoyl-CoA <=> (S)-Methylmalonyl-CoA. ATP + Propanoyl-CoA + HCO3- <=> ADP + Orthophosphate + (S)-Methylmalonyl-CoA (R01859, EC 6.4.1.3). Catalysed by propionyl-CoA carboxylase alpha subunit: pccA (SJA_C1-17020); propionyl-CoA carboxylase beta subunit: pccB (SJA_C1-17060).
Step 2: (S)-Methylmalonyl-CoA <=> (R)-Methylmalonyl-CoA. (R)-Methylmalonyl-CoA <=> (S)-Methylmalonyl-CoA (R02765, EC 5.1.99.1). Catalysed by methylmalonyl-CoA/ethylmalonyl-CoA epimerase: SJA_C1-17050.
Step 3: (R)-Methylmalonyl-CoA <=> Succinyl-CoA (R00833, EC 5.4.99.2). Catalysed by methylmalonyl-CoA mutase: mcmA1 (SJA_C1-17040).

## Reaction sequence 46
Step 1: alpha-D-Glucose <=> alpha-D-Glucose 6-phosphate. ATP + alpha-D-Glucose <=> ADP + alpha-D-Glucose 6-phosphate (R01786, EC 2.7.1.2). Catalysed by glucokinase: glk (SJA_C1-20880).
Step 2: alpha-D-Glucose 6-phosphate <=> D-Glucose 1-phosphate. D-Glucose 1-phosphate <=> alpha-D-Glucose 6-phosphate (R00959, EC 5.4.2.2). Catalysed by phosphoglucomutase: pgm (SJA_C1-17850).
Step 3: D-Glucose 1-phosphate <=> UDP-glucose. Reaction R00289 (galU), as in step 1 of reaction sequence 30.

## Reaction sequence 47
Step 1: Nitrate <=> Nitrite. Nitrite + Acceptor + H2O <=> Nitrate + Reduced acceptor (R00798, EC 1.7.99.-). Catalysed by assimilatory nitrate reductase catalytic subunit: narB (SJA_C1-28530), SJA_C1-33050.
Step 2: Nitrite <=> Ammonia. Ammonia + 3 NAD+ + 2 H2O <=> Nitrite + 3 NADH + 3 H+ (R00787, EC 1.7.1.4). Catalysed by nitrite reductase [NAD(P)H] small subunit: nirD (SJA_C1-28540); nitrite reductase [NAD(P)H] large subunit: nirB (SJA_C1-28550). Alternatively: Ammonia + 3 NADP+ + 2 H2O <=> Nitrite + 3 NADPH + 3 H+ (R00789, EC 1.7.1.4). Catalysed by nitrite reductase [NAD(P)H] small subunit: nirD; nitrite reductase [NAD(P)H] large subunit: nirB.

## Reaction sequence 48
Step 1: Phosphatidylethanolamine <=> Phosphatidyl-N-methylethanolamine. S-Adenosyl-L-methionine + Phosphatidylethanolamine <=> S-Adenosyl-L-homocysteine + Phosphatidyl-N-methylethanolamine (R02056, EC 2.1.1.17). Catalysed by phosphatidylethanolamine/phosphatidyl-N-methylethanolamine N-methyltransferase: SJA_C1-20680.
Step 2: Phosphatidyl-N-methylethanolamine <=> Phosphatidyl-N-dimethylethanolamine. S-Adenosyl-L-methionine + Phosphatidyl-N-methylethanolamine <=> S-Adenosyl-L-homocysteine + Phosphatidyl-N-dimethylethanolamine (R03424, EC 2.1.1.71). Catalysed by phosphatidylethanolamine/phosphatidyl-N-methylethanolamine N-methyltransferase: SJA_C1-20680.
Step 3: Phosphatidyl-N-dimethylethanolamine <=> Phosphatidylcholine. S-Adenosyl-L-methionine + Phosphatidyl-N-dimethylethanolamine <=> S-Adenosyl-L-homocysteine + Phosphatidylcholine (R01320, EC 2.1.1.71). Catalysed by phosphatidylethanolamine/phosphatidyl-N-methylethanolamine N-methyltransferase: SJA_C1-20680.

## Reaction sequence 49
Step 1: Phosphatidate <=> CDP-diacylglycerol. CTP + Phosphatidate <=> Diphosphate + CDP-diacylglycerol (R01799, EC 2.7.7.41). Catalysed by phosphatidate cytidylyltransferase: cdsA (SJA_C1-24110).
Step 2: CDP-diacylglycerol <=> Phosphatidylserine. CDP-diacylglycerol + L-Serine <=> CMP + Phosphatidylserine (R01800, EC 2.7.8.8). Catalysed by CDP-diacylglycerol---serine O-phosphatidyltransferase: pssA (SJA_C1-24180).
Step 3: Phosphatidylserine <=> Phosphatidylethanolamine. Phosphatidylserine <=> Phosphatidylethanolamine + CO2 (R02055, EC 4.1.1.65). Catalysed by phosphatidylserine decarboxylase: psd (SJA_C1-24190).

## Reaction sequence 50
Step 1: Carbamoyl phosphate + L-Ornithine <=> L-Citrulline. Carbamoyl phosphate + L-Ornithine <=> Orthophosphate + L-Citrulline (R01398, EC 2.1.3.3). Catalysed by ornithine carbamoyltransferase: argF (SJA_C1-30650).
Step 2: L-Citrulline + L-Aspartate <=> N-(L-Arginino)succinate. ATP + L-Citrulline + L-Aspartate <=> AMP + Diphosphate + N-(L-Arginino)succinate (R01954, EC 6.3.4.5). Catalysed by argininosuccinate synthase: argG (SJA_C1-31130).
Step 3: N-(L-Arginino)succinate <=> L-Arginine + Fumarate. N-(L-Arginino)succinate <=> Fumarate + L-Arginine (R01086, EC 4.3.2.1). Catalysed by argininosuccinate lyase: argH (SJA_C1-28690).

## Reaction sequence 51
Step 1: GDP-mannose <=> GDP-4-dehydro-6-deoxy-D-mannose. Reaction R00888 (gmd), as in step 4 of reaction sequence 32.
Step 2: GDP-4-dehydro-6-deoxy-D-mannose <=> GDP-6-deoxy-D-talose. GDP-6-deoxy-D-talose + NAD+ <=> GDP-4-dehydro-6-deoxy-D-mannose + NADH + H+ (R03396, EC 1.1.1.135). Catalysed by GDP-6-deoxy-D-talose 4-dehydrogenase: SJA_C1-30290. Alternatively: GDP-6-deoxy-D-talose + NADP+ <=> GDP-4-dehydro-6-deoxy-D-mannose + NADPH + H+ (R03398, EC 1.1.1.135). Catalysed by GDP-6-deoxy-D-talose 4-dehydrogenase: SJA_C1-30290.

## Reaction sequence 52
Step 1: L-Serine <=> O-Acetyl-L-serine. L-Serine + Acetyl-CoA <=> O-Acetyl-L-serine + CoA (R00586, EC 2.3.1.30). Catalysed by serine O-acetyltransferase: cysE (SJA_C1-22730), cysE (SJA_C1-25770).
Step 2: O-Acetyl-L-serine + Hydrogen sulfide <=> L-Cysteine. O-Acetyl-L-serine + Hydrogen sulfide <=> L-Cysteine + Acetate (R00897, EC 2.5.1.47). Catalysed by cysteine synthase: cysK (SJA_C1-10190), cysK (SJA_C1-28050).

## Reaction sequence 53
Step 1: L-Glutamate <=> gamma-L-Glutamyl-L-cysteine. ATP + L-Glutamate + L-Cysteine <=> ADP + Orthophosphate + gamma-L-Glutamyl-L-cysteine (R00894, EC 6.3.2.2). Catalysed by glutamate---cysteine ligase: SJA_C1-00950.
Step 2: gamma-L-Glutamyl-L-cysteine <=> Glutathione. ATP + gamma-L-Glutamyl-L-cysteine + Glycine <=> ADP + Orthophosphate + Glutathione (R00497, EC 6.3.2.3). Catalysed by glutathione synthase: gshB (SJA_C1-28430).

## Reaction sequence 54
Step 1: Benzene <=> Phenol. Benzene + Oxygen + NADH + H+ <=> Phenol + NAD+ + H2O (R10042, EC 1.14.13.244). Catalysed by phenol/toluene 2-monooxygenase (NADH) P3/A3: tomA3 (SJA_C1-12010); phenol/toluene 2-monooxygenase (NADH) P1/A1: tomA1 (SJA_C1-11990); phenol/toluene 2-monooxygenase (NADH) P2/A2: tomA2 (SJA_C1-12000); phenol/toluene 2-monooxygenase (NADH) P4/A4: tomA4 (SJA_C1-12020); phenol/toluene 2-monooxygenase (NADH) P5/A5: tomA5 (SJA_C1-12030); phenol/toluene 2-monooxygenase (NADH) P0/A0: tomA0 (SJA_C1-11980).
Step 2: Phenol <=> Catechol. Phenol + Oxygen + NADH + H+ <=> Catechol + NAD+ + H2O (R10043, EC 1.14.13.244). Catalysed by phenol/toluene 2-monooxygenase (NADH) P3/A3: tomA3; phenol/toluene 2-monooxygenase (NADH) P1/A1: tomA1; phenol/toluene 2-monooxygenase (NADH) P2/A2: tomA2; phenol/toluene 2-monooxygenase (NADH) P4/A4: tomA4; phenol/toluene 2-monooxygenase (NADH) P5/A5: tomA5; phenol/toluene 2-monooxygenase (NADH) P0/A0: tomA0.

## Reaction sequence 55
Step 1: (S)-Malate <=> Pyruvate + CO2. (S)-Malate + NADP+ <=> Pyruvate + CO2 + NADPH + H+ (R00216, EC 1.1.1.40). Catalysed by malate dehydrogenase (oxaloacetate-decarboxylating)(NADP+): maeB (SJA_C1-21620), maeB (SJA_C1-35000).
Step 2: Pyruvate <=> Phosphoenolpyruvate. ATP + Pyruvate + Orthophosphate <=> AMP + Phosphoenolpyruvate + Diphosphate (R00206, EC 2.7.9.1). Catalysed by pyruvate, orthophosphate dikinase: ppdK (SJA_C1-17770).

## Reaction sequence 56
Step 1: L-Proline <=> (S)-1-Pyrroline-5-carboxylate. L-Proline + Quinone <=> (S)-1-Pyrroline-5-carboxylate + Hydroquinone (R01253, EC 1.5.5.2). Catalysed by RHH-type transcriptional regulator, proline utilization regulon repressor / proline dehydrogenase / delta 1-pyrroline-5-carboxylate dehydrogenase: putA (SJA_C2-00750).
Step 2: (S)-1-Pyrroline-5-carboxylate <=> L-Glutamate 5-semialdehyde. L-Glutamate 5-semialdehyde <=> (S)-1-Pyrroline-5-carboxylate + H2O (R03314). Non-enzymatic.
Step 3: L-Glutamate 5-semialdehyde <=> L-Glutamate. L-Glutamate 5-semialdehyde + NADP+ + H2O <=> L-Glutamate + NADPH + H+ (R13148, EC 1.2.1.88). Catalysed by RHH-type transcriptional regulator, proline utilization regulon repressor / proline dehydrogenase / delta 1-pyrroline-5-carboxylate dehydrogenase: putA.

## Reaction sequence 57
Step 1: UDP-glucose <=> UDP-glucuronate. UDP-glucose + H2O + 2 NAD+ <=> UDP-glucuronate + 2 NADH + 2 H+ (R00286, EC 1.1.1.22). Catalysed by UDPglucose 6-dehydrogenase: ugd (SJA_C1-19330), ugd (SJA_C1-22200).
Step 2: UDP-glucuronate <=> UDP-D-galacturonate (R01385, EC 5.1.3.6). Catalysed by UDP-glucuronate 4-epimerase: SJA_C1-31330.

## Reaction sequence 58
Step 1: UDP-N-acetyl-alpha-D-glucosamine <=> UDP-N-acetyl-D-mannosamine (R00420, EC 5.1.3.14). Catalysed by UDP-N-acetylglucosamine 2-epimerase (non-hydrolysing): wecB (SJA_C1-22190).
Step 2: UDP-N-acetyl-D-mannosamine <=> UDP-N-acetyl-D-mannosaminouronate. UDP-N-acetyl-D-mannosamine + 2 NAD+ + H2O <=> UDP-N-acetyl-D-mannosaminouronate + 2 NADH + 2 H+ (R03317, EC 1.1.1.336). Catalysed by UDP-N-acetyl-D-mannosaminuronic acid dehydrogenase: wecC (SJA_C1-22180).

## Reaction sequence 59
Step 1: UDP-glucose <=> UDP-alpha-D-galactose (R00291, EC 5.1.3.2). Catalysed by UDP-glucose 4-epimerase: galE (SJA_C1-20820), SJA_C1-34690.
Step 2: UDP-alpha-D-galactose <=> UDP-alpha-D-galactofuranose (R00505, EC 5.4.99.9). Catalysed by UDP-galactopyranose mutase: glf (SJA_C2-00240).

## Reaction sequence 60 (genes listed for only part of it)
Step 1: CO2 + D-Ribulose 1,5-bisphosphate <=> 3-Phospho-D-glycerate. Reaction R00024. No gene is listed for this step.
Step 2: 3-Phospho-D-glycerate <=> 3-Phospho-D-glyceroyl phosphate. Reaction R01512 (pgk), as in step 4 of reaction sequence 12.
Step 3: 3-Phospho-D-glyceroyl phosphate <=> D-Glyceraldehyde 3-phosphate. Reaction R01061 (gapD), as in step 5 of reaction sequence 12.
Step 4: D-Glyceraldehyde 3-phosphate <=> Glycerone phosphate. Reaction R01015 (tpiA), as in step 6 of reaction sequence 12.
Step 5: D-Glyceraldehyde 3-phosphate + Glycerone phosphate <=> D-Fructose 1,6-bisphosphate. Reaction R01068 (fbaB), as in step 7 of reaction sequence 12.
Step 6: D-Fructose 1,6-bisphosphate <=> D-Fructose 6-phosphate. Reaction R00762 (fbp, glpX), as in step 8 of reaction sequence 12.
Step 7: D-Fructose 6-phosphate + D-Glyceraldehyde 3-phosphate <=> D-Erythrose 4-phosphate + D-Xylulose 5-phosphate. Reaction R01067 (tktA), as in step 1 of reaction sequence 27.
Step 8: D-Erythrose 4-phosphate + Glycerone phosphate <=> Sedoheptulose 1,7-bisphosphate. Sedoheptulose 1,7-bisphosphate <=> Glycerone phosphate + D-Erythrose 4-phosphate (R01829, EC 4.1.2.13). Catalysed by fructose-bisphosphate aldolase, class I: fbaB.
Step 9: From the product of step 7: D-Erythrose 4-phosphate + D-Fructose 6-phosphate <=> Sedoheptulose 7-phosphate + D-Glyceraldehyde 3-phosphate. Reaction R08575 (talA), as in step 2 of reaction sequence 27.
Step 10: From the product of step 8: Sedoheptulose 1,7-bisphosphate <=> Sedoheptulose 7-phosphate. Sedoheptulose 1,7-bisphosphate + H2O <=> Sedoheptulose 7-phosphate + Orthophosphate (R01845, EC 3.1.3.11, 3.1.3.37). Catalysed by fructose-1,6-bisphosphatase II / sedoheptulose-1,7-bisphosphatase: glpX.
Step 11: Sedoheptulose 7-phosphate + D-Glyceraldehyde 3-phosphate <=> D-Ribose 5-phosphate + D-Xylulose 5-phosphate. Reaction R01641 (tktA), as in step 3 of reaction sequence 27.
Step 12: D-Ribose 5-phosphate <=> D-Ribulose 5-phosphate. Reaction R01056 (rpiB), as in step 5 of reaction sequence 27.
Step 13: From the product of step 11: D-Xylulose 5-phosphate <=> D-Ribulose 5-phosphate. Reaction R01529 (rpe), as in step 4 of reaction sequence 27.
Step 14: D-Ribulose 5-phosphate <=> D-Ribulose 1,5-bisphosphate. Reaction R01523. No gene is listed for this step.

## Reaction sequence 61 (genes listed for only part of it)
Step 1: GTP <=> Formamidopyrimidine nucleoside triphosphate. GTP + H2O <=> Formamidopyrimidine nucleoside triphosphate (R00428, EC 3.5.4.16). Catalysed by GTP cyclohydrolase IA: folE (SJA_C1-20750).
Step 2: Formamidopyrimidine nucleoside triphosphate <=> 2,5-Diaminopyrimidine nucleoside triphosphate. Formamidopyrimidine nucleoside triphosphate + H2O <=> 2,5-Diaminopyrimidine nucleoside triphosphate + Formate (R05046, EC 3.5.4.16). Catalysed by GTP cyclohydrolase IA: folE.
Step 3: 2,5-Diaminopyrimidine nucleoside triphosphate <=> 2,5-Diamino-6-(5'-triphosphoryl-3',4'-trihydroxy-2'-oxopentyl)-amino-4-oxopyrimidine (R05048, EC 3.5.4.16). Catalysed by GTP cyclohydrolase IA: folE.
Step 4: 2,5-Diamino-6-(5'-triphosphoryl-3',4'-trihydroxy-2'-oxopentyl)-amino-4-oxopyrimidine <=> 7,8-Dihydroneopterin 3'-triphosphate. 7,8-Dihydroneopterin 3'-triphosphate + H2O <=> 2,5-Diamino-6-(5'-triphosphoryl-3',4'-trihydroxy-2'-oxopentyl)-amino-4-oxopyrimidine (R04639, EC 3.5.4.16). Catalysed by GTP cyclohydrolase IA: folE.
Step 5: 7,8-Dihydroneopterin 3'-triphosphate <=> Dihydroneopterin phosphate. Reaction R04638. No gene is listed for this step.
Step 6: Dihydroneopterin phosphate <=> 7,8-Dihydroneopterin. Reaction R04621. No gene is listed for this step.
Step 7: 7,8-Dihydroneopterin <=> 6-(Hydroxymethyl)-7,8-dihydropterin. 7,8-Dihydroneopterin <=> Glycolaldehyde + 6-(Hydroxymethyl)-7,8-dihydropterin (R03504, EC 4.1.2.25). Catalysed by 7,8-dihydroneopterin aldolase/epimerase/oxygenase: SJA_C2-01180.
Step 8: 6-(Hydroxymethyl)-7,8-dihydropterin <=> 6-Hydroxymethyl-7,8-dihydropterin diphosphate. ATP + 6-(Hydroxymethyl)-7,8-dihydropterin <=> AMP + 6-Hydroxymethyl-7,8-dihydropterin diphosphate (R03503, EC 2.7.6.3). Catalysed by 2-amino-4-hydroxy-6-hydroxymethyldihydropteridine diphosphokinase: folK (SJA_C1-21910).
Step 9: From the product of step 7: 6-(Hydroxymethyl)-7,8-dihydropterin <=> Dihydropteroate. 6-(Hydroxymethyl)-7,8-dihydropterin + 4-Aminobenzoate <=> Dihydropteroate + H2O (R03066, EC 2.5.1.15). Catalysed by dihydropteroate synthase: folP (SJA_C1-27270).
Step 10: From the product of step 8: 6-Hydroxymethyl-7,8-dihydropterin diphosphate <=> Dihydropteroate. 6-Hydroxymethyl-7,8-dihydropterin diphosphate + 4-Aminobenzoate <=> Diphosphate + Dihydropteroate (R03067, EC 2.5.1.15). Catalysed by dihydropteroate synthase: folP.
Step 11: Dihydropteroate <=> Dihydrofolate. ATP + Dihydropteroate + L-Glutamate <=> ADP + Orthophosphate + Dihydrofolate (R02237, EC 6.3.2.12, 6.3.2.17). Catalysed by dihydrofolate synthase / folylpolyglutamate synthase: folC (SJA_C1-21390).

This pathway is Metabolic pathways - Sphingobium indicum UT26S.
KEGG pathway sjp01100
